One subsystem of 553174.6 (emmamglass/ProbioticsAndWomensHealth), a genome-scale metabolic model of Prevotella melaninogenica ATCC 25845: 3 reactions and 6 genes.
The model file names no subsystems; reactions are grouped by the subsystem or pathway that their identifiers have in BiGG, VMH, KEGG or MetaCyc, so a group may be only a fragment of its pathway.
The model names genes by KEGG entries, such as pmz:HMPREF0659_A6901. These are probably homologs, not this organism's own genes.

1. GLUTATHIONE PEROXIDASE 6, EC 1.11.1.9
   H2O2 + 2 GSH -> 2 H2O + Oxidized glutathione  (cytosol)
   Genes: pmz:HMPREF0659_A6901 or pmz:HMPREF0659_A5081 or pmz:HMPREF0659_A5940

2. Cytosol Aminopeptidase, EC 3.4.11.1, 3.4.11.2, 3.4.11.23
   R-S-Cysteinylglycine + H2O <-> R-S-Alanine + Glycine  (cytosol)
   Genes: pmz:HMPREF0659_A6768 or nco:AAW31_09975 or pmz:HMPREF0659_A6037

3. L-cysteinylglycine dipeptidase, EC 3.4.11.1, 3.4.11.2, 3.4.11.23
   Cys-Gly + H2O <-> Glycine + L-Cysteine  (cytosol)
   Genes: pmz:HMPREF0659_A6768 or nco:AAW31_09975 or pmz:HMPREF0659_A6037

Genes: pmz:HMPREF0659_A6901, pmz:HMPREF0659_A5081, pmz:HMPREF0659_A5940, pmz:HMPREF0659_A6768, nco:AAW31_09975, pmz:HMPREF0659_A6037

Subsystem: Glutathione metabolism